One subsystem of Path2Models BMID000000142783, a genome-scale metabolic model of Listeria monocytogenes SLCC2755: 4 reactions and 5 genes.
The model assigns no subsystems; reactions are grouped by the KEGG pathway of their KEGG reaction, so a group may be only a fragment of its pathway. Arrows are two-way because the pipeline did not curate directions.

- H(+) + D-alanyl-D-alanine + ADP + phosphate <-> 2 D-alanine zwitterion + ATP in the intracellular. D-alanine:D-alanine ligase (ADP-forming) (EC 6.3.2.4), encoded by LMOSLCC2755_0853.
- pyruvate + D-glutamate <-> D-alanine zwitterion + 2-oxoglutarate in the intracellular. D-Alanine:2-oxoglutarate aminotransferase (EC 2.6.1.21), encoded by LMOSLCC2755_1629.
- D-alanine zwitterion <-> L-alanine zwitterion in the intracellular. alanine racemase (EC 5.1.1.1), encoded by LMOSLCC2755_0885.
- H(+) + diphosphate(3-) + AMP + O-D-alanyl-poly(ribitol phosphate) <-> D-alanine zwitterion + poly(ribitol phosphate) + ATP in the intracellular. D-Alanine:poly(ribitol phosphate) ligase (AMP-forming) (EC 6.1.1.13), encoded by LMOSLCC2755_0973 or LMOSLCC2755_0975.

Subsystem: D-Alanine metabolism